One subsystem of AGORA2 Staphylococcus aureus subsp aureus JH9, a genome-scale metabolic model of Staphylococcus aureus subsp aureus JH9, version 2.01: 14 reactions and 13 genes.

1. 3,4-Dihydroxy-2-butanone-4-phosphate synthase, EC 4.1.99.12
   D-ribulose 5-phosphate(2-) => 3,4-dihydroxy-2-butanone 4-phosphate + Formate + proton  (cytosol)
   Genes: 359786.13.1925_6.peg

2. riboflavin synthase, EC 2.5.1.9
   4-(1-D-Ribitylamino)-5-aminouracil + 3,4-dihydroxy-2-butanone 4-phosphate => 6,7-Dimethyl-8-(1-D-ribityl)lumazine + 2 Water + hydrogenphosphate  (cytosol)
   Genes: 359786.13.1924_8.peg

3. riboflavin synthase, EC 2.5.1.9
   2 6,7-Dimethyl-8-(1-D-ribityl)lumazine => 4-(1-D-Ribitylamino)-5-aminouracil + Riboflavin  (cytosol)
   Genes: 359786.13.1926_10.peg

4. Riboflavin Kinase, EC 2.7.1.26
   ATP + Riboflavin => ADP + FMN + proton  (cytosol)
   Genes: 359786.13.1412_17_19.peg

5. FMN Adenylyltransferase, EC 2.7.7.2
   ATP + FMN + proton => Flavin adenine dinucleotide oxidized + Diphosphate  (cytosol)
   Genes: 359786.13.1412_17_19.peg

6. FMN reductase, EC 1.5.1.29
   FMN + proton + Nicotinamide adenine dinucleotide - reduced => Reduced FMN + Nicotinamide adenine dinucleotide  (cytosol)
   Genes: SAURJH9_RS02015

7. diaminohydroxyphosphoribosylaminopryrimidine deaminase (25drapp), EC 3.5.4.26
   2,5-Diamino-6-(ribosylamino)-4-(3H)-pyrimidinone 5-phosphate + Water + proton => 5-Amino-6-(5-phosphoribosylamino)uracil + Ammonium  (cytosol)
   Genes: 359786.13.1927_2_5.peg

8. 5-amino-6-(5-phosphoribosylamino)uracil reductase, EC 1.1.1.193
   5-Amino-6-(5-phosphoribosylamino)uracil + proton + Nicotinamide adenine dinucleotide phosphate - reduced => 5-Amino-6-(5-phosphoribitylamino)uracil + Nicotinamide adenine dinucleotide phosphate  (cytosol)
   Genes: 359786.13.1927_2_5.peg

9. pyrimidine phosphatase, EC 3.1.3.-
   5-Amino-6-(5-phosphoribitylamino)uracil + Water => 4-(1-D-Ribitylamino)-5-aminouracil + hydrogenphosphate  (cytosol)
   Genes: 359786.13.1040.peg

10. Ferroxidase, EC 1.16.3.1
   4 Fe2+ + 4 proton + O2 => 4 Fe3+ + 2 Water  (cytosol)
   Genes: SAURJH9_RS11800

11. GTP cyclohydrolase II, EC 3.5.4.25
   GTP + 3 Water => 2,5-Diamino-6-hydroxy-4-(5-phosphoribosylamino)-pyrimidine + Formate + 2 proton + Diphosphate  (cytosol)
   Genes: 359786.13.1925_6.peg

12. diaminohydroxyphosphoribosylaminopyrimidine deaminase, EC 3.5.4.26
   2,5-Diamino-6-hydroxy-4-(5-phosphoribosylamino)-pyrimidine + Water + proton => 5-Amino-6-(5-phosphoribosylamino)uracil + Ammonium  (cytosol)
   Genes: SAURJH9_RS09725 and SAURJH9_RS09725

13. GTP diphosphokinase, EC 2.7.6.5
   ATP + GTP => AMP + Guanosine 3-diphosphate 5-triphosphate + proton  (cytosol)
   Genes: SAURJH9_RS09005 or (SAURJH9_RS13780 or SAURJH9_RS05345)

14. 5-Nucleotidase (dTMP), EC 3.1.3.35, 3.1.3.5, 3.1.3.89
   Water + NMN => hydrogenphosphate + N-Ribosylnicotinamide  (cytosol)
   Genes: SAURJH9_RS00125

Genes: 359786.13.1927_2_5.peg, 359786.13.1925_6.peg, SAURJH9_RS09725, SAURJH9_RS11800, 359786.13.1412_17_19.peg, SAURJH9_RS02015, SAURJH9_RS09005, SAURJH9_RS13780, SAURJH9_RS05345, SAURJH9_RS00125, 359786.13.1040.peg, 359786.13.1924_8.peg, 359786.13.1926_10.peg

Subsystem: Vitamin B2 metabolism